Pentose and glucuronate interconversions in Bartonella bacilliformis
Subsystem of 774.13 (emmamglass/Bacterial_Pathogens_GENRE_Database), a genome-scale metabolic model of Bartonella bacilliformis. It holds 3 reactions and 3 genes.
The model file names no subsystems; reactions are grouped by the subsystem or pathway that their identifiers have in BiGG, VMH, KEGG or MetaCyc, so a group may be only a fragment of its pathway.
Identifiers like bbk:BARBAKC583_0289 are KEGG genes, often of other species, which seem to stand in for this genome's matching genes.

- 2,5-Dioxopentanoate + H2O + NADP ⇌ NADPH + 2-Oxoglutarate + 2 H+ in the cytosol. 2,5-dioxopentanoate:NADP+ 5-oxidoreductase (EC 1.2.1.26, 1.2.1.3), encoded by bbk:BARBAKC583_0289.
- 2-keto-3-deoxygluconate + NAD ⇌ 2,5-Diketo-3-deoxy-D-gluconate + NADH + H+ in the cytosol. 2-Dehydro-3-deoxy-D-gluconate:NAD+ 5-oxidoreductase (EC 1.1.1.125, 1.1.1.127), encoded by spor:SporoP33_12995.
- UTP + Glucose-1-phosphate ⇌ UDP-glucose + PPi in the cytosol. GALU (EC 2.7.7.9), encoded by bbk:BARBAKC583_0334.

Genes: bbk:BARBAKC583_0289, spor:SporoP33_12995, bbk:BARBAKC583_0334